One subsystem of AGORA2 Klebsiella pneumoniae subsp pneumoniae KPNIH21, a genome-scale metabolic model of Klebsiella pneumoniae subsp pneumoniae KPNIH21, version 2.01: 9 reactions and 18 genes.
Reactions are grouped by the subsystem they have in other AGORA2 strains.

1. 8-amino-7-oxononanoate synthase, EC 2.3.1.47
   L-alanine + proton + Pimeloyl-CoA ⇌ 8-Amino-7-oxononanoate + Carbon dioxide + Coenzyme A  (cytoplasm)
   Genes: WP_004151700.1 or KPNIH21_RS27605

2. adenosylmethionine-8-amino-7-oxononanoate transaminase, EC 2.6.1.62
   8-Amino-7-oxononanoate + S-Adenosyl-L-methionine ⇌ S-Adenosyl-4-methylthio-2-oxobutanoate + 7,8-Diaminononanoate  (cytoplasm)
   Genes: KPNIH21_RS27595

3. dethiobiotin synthase, EC 6.3.3.3
   ATP + Carbon dioxide + 7,8-Diaminononanoate → ADP + Dethiobiotin + 3 proton + hydrogenphosphate  (cytoplasm)
   Genes: KPNIH21_RS27615 or KPNIH21_RS05530

4. Biotin synthase, EC 2.8.1.6
   S-Adenosyl-L-methionine + Dethiobiotin + Sulfur → Biotin + 5-Deoxyadenosine + proton + L-methionine  (cytoplasm)
   Genes: KPNIH21_RS27600 or WP_002895580.1

5. Biotin-amide amidohydrolase
   Biotin amide + Water ⇌ Biotin + Ammonium  (cytoplasm)
   Genes: WP_002883011.1 or KPNIH21_RS04405 or KPNIH21_RS18750

6. Biotin sulfoxide reductase, EC 1.-.-.-
   d-biotin d-sulfoxide + proton + Nicotinamide adenine dinucleotide - reduced → Biotin + Water + Nicotinamide adenine dinucleotide  (cytoplasm)
   Genes: KPNIH21_RS26850 or WP_004151652.1 or WP_004152428.1 or KPNIH21_RS02960

7. Biotin sulfoxide reductase, EC 1.-.-.-
   d-biotin d-sulfoxide + proton + Nicotinamide adenine dinucleotide phosphate - reduced → Biotin + Water + Nicotinamide adenine dinucleotide phosphate  (cytoplasm)
   Genes: KPNIH21_RS02960 or WP_004152428.1 or WP_004151652.1 or KPNIH21_RS26850

8. biotin-carboxyl-carrier-protein:carbon-dioxide ligase (ADP-forming)
   Holocarboxylase (biotin covalent bound to Lys residue of apoC) + ATP + Bicarbonate → ADP + Carboxybiotin-carboxyl-carrier protein + proton + hydrogenphosphate  (cytoplasm)
   Genes: (KPNIH21_RS00770 and KPNIH21_RS15260 and KPNIH21_RS15255 and unknown gene) or WP_004143002.1

9. Biotinidase (Biotin), EC 3.5.1.12
   Biocytin + Water → Biotin + L-lysine  (cytoplasm)
   Genes: KPNIH21_RS18750 or KPNIH21_RS04405 or WP_002883011.1

Subsystem: Biotin metabolism